Exchange and demand reactions in Lactobacillus acidophilus NCFM
Subsystem of AGORA2 Lactobacillus acidophilus NCFM, a genome-scale metabolic model of Lactobacillus acidophilus NCFM, version 2.01. It holds 1 reaction.

Boundary reactions, extracellular, both ways: Coprostanol.